One subsystem of 112904.0 (lanl/friendlyNets), a genome-scale metabolic model of Enterococcus villorum: 4 reactions and 3 genes.
The model file names no subsystems; reactions are grouped by the subsystem or pathway that their identifiers have in BiGG, VMH, KEGG or MetaCyc, so a group may be only a fragment of its pathway.

1. 2,5-Diaminopyrimidine nucleoside triphosphate mutase, EC 3.5.4.16
   2,5-Diaminopyrimidine nucleoside triphosphate ⇌ 2,5-Diamino-6-(5'-triphosphoryl-3',4'-trihydroxy-2'-oxopentyl)- amino-4-oxopyrimidine  (cytosol)
   Genes: WP_081183246.1

2. 2-Amino-4-hydroxy-6-(erythro-1,2,3-trihydroxypropyl) dihydropteridine triphosphate hydrolase, EC 3.5.4.16
   2,5-Diamino-6-(5'-triphosphoryl-3',4'-trihydroxy-2'-oxopentyl)- amino-4-oxopyrimidine → 7,8-Dihydroneopterin 3'-triphosphate + H2O  (cytosol)
   Genes: WP_081181740.1

3. 7,8-dihydropteroate:L-glutamate ligase (ADP-forming), EC 6.3.2.12, 6.3.2.17
   Dihydropteroate + ATP + L-Glutamate → ADP + Phosphate + H+ + Dihydrofolate  (cytosol)
   Genes: WP_081182893.1 and WP_081182893.1

4. Tetrahydrofolate:L-glutamate gamma-ligase (ADP-forming), EC 6.3.2.17
   ATP + L-Glutamate + Tetrahydrofolate → THF-L-glutamate + ADP + Phosphate + H+  (cytosol)
   Genes: WP_081182893.1

Subsystem: Folate biosynthesis